Cardiolipin Biosynthesis CL(16:1(9Z)/18:1(11Z)/18:2(9Z,12Z)/16:1(9Z)) (SMP0093134, PW094155)

Organism: Rattus norvegicus
Category: Metabolic

Description:
Cardiolipin (CL) is an important component of the inner mitochondrial membrane where it constitutes about 20% of the total lipid composition. It is essential for the optimal function of numerous enzymes that are involved in mitochondrial energy metabolism (Wikipedia). Cardiolipin biosynthesis occurs mainly in the mitochondria, but there also exists an alternative synthesis route for CDP-diacylglycerol that takes place in the endoplasmic reticulum. This second route may supplement this pathway. All membrane-localized enzymes are coloured dark green in the image. First, dihydroxyacetone phosphate (or glycerone phosphate) from glycolysis is used by the cytosolic enzyme glycerol-3-phosphate dehydrogenase [NAD(+)] to synthesize sn-glycerol 3-phosphate. Second, the mitochondrial outer membrane enzyme glycerol-3-phosphate acyltransferase esterifies an acyl-group to the sn-1 position of sn-glycerol 3-phosphate to form 1-acyl-sn-glycerol 3-phosphate (lysophosphatidic acid or LPA). Third, the enzyme 1-acyl-sn-glycerol-3-phosphate acyltransferase converts LPA into phosphatidic acid (PA or 1,2-diacyl-sn-glycerol 3-phosphate) by esterifying an acyl-group to the sn-2 position of the glycerol backbone. PA is then transferred to the inner mitochondrial membrane to continue cardiolipin synthesis. Fourth, magnesium-dependent phosphatidate cytidylyltransferase catalyzes the conversion of PA into CDP-diacylglycerol. Fifth, CDP-diacylglycerol--glycerol-3-phosphate 3-phosphatidyltransferase synthesizes phosphatidylglycerophosphate (PGP). Sixth, phosphatidylglycerophosphatase and protein-tyrosine phosphatase dephosphorylates PGP to form phosphatidylglycerol (PG). Last, cardiolipin synthase catalyzes the synthesis of cardiolipin by transferring a phosphatidyl group from a second CDP-diacylglycerol to PG. It requires a divalent metal cation cofactor.

Proteins:
Phosphatidate cytidylyltransferase (Cds2, G3V8W2); Phosphatidylglycerophosphatase and protein-tyrosine phosphatase 1 (Ptpmt1, G3V7B6); CDP-diacylglycerol--glycerol-3-phosphate 3-phosphatidyltransferase (Pgs1, D4A5W8); Cardiolipin synthase (CMP-forming) (Crls1, Q5U2V5); Glycerol-3-phosphate dehydrogenase [NAD(+)] (Gpd1l, D3ZAP9); Glycerol-3-phosphate acyltransferase 2, mitochondrial (Gpat2, D3ZI76); 1-acylglycerol-3-phosphate O-acyltransferase 1

Metabolites:
CDP-DG(16:1(9Z)/18:1(11Z)); CDP-DG(18:2(9Z,12Z)/16:1(9Z)); CL(16:1(9Z)/18:1(11Z)/18:2(9Z,12Z)/16:1(9Z)); Coenzyme A; Cytidine monophosphate; Cytidine triphosphate; Dihydroxyacetone phosphate; Glycerol 3-phosphate; Hydrogen Ion; LPA(16:1(9Z)/0:0); NAD; NADH; PA(16:1(9Z)/18:1(11Z)); PG(16:1(9Z)/18:1(11Z)); PGP(16:1(9Z)/18:1(11Z)); Palmitoleyl-CoA; Phosphate; Pyrophosphate; Water; cis-Vaccenoyl-CoA

Steps:
1. NADH + Dihydroxyacetone phosphate + Hydrogen Ion => NAD + Glycerol 3-phosphate; enzyme: Glycerol-3-phosphate dehydrogenase [NAD(+)], cytoplasmic (Gpd1l)
2. Palmitoleyl-CoA + Glycerol 3-phosphate => Coenzyme A + LPA(16:1(9Z)/0:0); enzyme: Glycerol-3-phosphate acyltransferase 2, mitochondrial (Gpat2)
3. LPA(16:1(9Z)/0:0) + cis-Vaccenoyl-CoA => Coenzyme A + PA(16:1(9Z)/18:1(11Z)); enzyme: 1-acylglycerol-3-phosphate O-acyltransferase 1
4. Transport: PA(16:1(9Z)/18:1(11Z)) [Mitochondrial Outer Membrane] => PA(16:1(9Z)/18:1(11Z)) [Mitochondrial Inner Membrane]
5. PA(16:1(9Z)/18:1(11Z)) + Cytidine triphosphate => CDP-DG(16:1(9Z)/18:1(11Z)) + Pyrophosphate; enzyme: Phosphatidate cytidylyltransferase (Cds2); EC 2.7.7.41
6. CDP-DG(16:1(9Z)/18:1(11Z)) + Glycerol 3-phosphate => Cytidine monophosphate + PGP(16:1(9Z)/18:1(11Z)); enzyme: CDP-diacylglycerol--glycerol-3-phosphate 3-phosphatidyltransferase (Pgs1); EC 2.7.8.5
7. Water + PGP(16:1(9Z)/18:1(11Z)) => PG(16:1(9Z)/18:1(11Z)) + Phosphate; enzyme: Phosphatidylglycerophosphatase and protein-tyrosine phosphatase 1 (Ptpmt1)
8. PG(16:1(9Z)/18:1(11Z)) + CDP-DG(18:2(9Z,12Z)/16:1(9Z)) => Cytidine monophosphate + CL(16:1(9Z)/18:1(11Z)/18:2(9Z,12Z)/16:1(9Z)); enzyme: Cardiolipin synthase (CMP-forming) (Crls1)

Linked pathways:
Glycolysis via Dihydroxyacetone phosphate